One subsystem of AGORA2 Bacillus cereus MSX A1, a genome-scale metabolic model of Bacillus cereus MSX A1, version 2.01: 16 reactions and 35 genes.

- L-3-Aminobutyryl-CoA + proton -> crotonoyl-CoA(4-) + Ammonium in the cytosol. 3-aminobutyryl-CoA ammonia-lyase (EC 4.3.1.14), encoded by WP_000658545.1. MetaNetX MNXR93777.
- N2-Acetyl-L-aminoadipyl-delta-phosphate + Nicotinamide adenine dinucleotide phosphate - reduced -> N2-Acetyl-L-aminoadipate semialdehyde + Nicotinamide adenine dinucleotide phosphate + hydrogenphosphate in the cytosol. Lysine biosynthesis AAA pathway 2/AcetylCoA to Lysine, encoded by WP_000414846.1 or II5_RS06020 or WP_000591714.1 or II5_RS13045. MetaNetX MNXR22677.
- Water + Lysopine + Nicotinamide adenine dinucleotide phosphate <-> proton + L-lysine + Nicotinamide adenine dinucleotide phosphate - reduced + Pyruvate in the cytosol. N2-(D-1-carboxylethyl)-L-lysine:NADP+ oxidoreductase (L-lysine-forming), encoded by WP_000027254.1 or II5_RS24180 or II5_RS09405 or WP_001041290.1 or II5_RS10065 or WP_000956241.1 or WP_000360732.1 or II5_RS04020.
- L-lysine <-> (3S)-3,6-Diaminohexanoate in the cytosol. Lysine 2,3-aminomutase (EC 5.4.3.2), encoded by WP_000902145.1 or II5_RS13580. MetaNetX MNXR3345.
- proton + L-lysine -> 1,5-Diaminopentane + Carbon dioxide in the cytosol. lysine decarboxylase (EC 4.1.1.18), encoded by WP_000084903.1 or WP_001073003.1 or II5_RS04900. MetaNetX MNXR3346.
- Water + L-lysine + O2 -> L-allysine + Hydrogen peroxide + Ammonium in the cytosol. L-lysine:oxygen 6-oxidoreductase (deaminating), encoded by II5_RS10735.
- L-Aspartate 4-semialdehyde + Pyruvate <-> 4-hydroxy-tetrahydrodipicolinate + Water + proton in the cytosol. 4-hydroxy-tetrahydrodipicolinate synthase, encoded by 1053220.3.1208.peg.
- 4-hydroxy-tetrahydrodipicolinate + proton + Nicotinamide adenine dinucleotide - reduced <-> Water + Nicotinamide adenine dinucleotide + 2,3,4,5-Tetrahydrodipicolinate in the cytosol. 4-hydroxy-tetrahydrodipicolinate reductase, encoded by 1053220.3.3507.peg.
- L-glutamate + Water + proton + 2,3,4,5-Tetrahydrodipicolinate -> LL-2,6-Diaminoheptanedioate + 2-Oxoglutarate in the cytosol. L,L-diaminopimelate aminotransferase (irreversible), encoded by 1053220.3.957.peg.
- LL-2,6-Diaminoheptanedioate <-> meso-2,6-Diaminoheptanedioate in the cytosol. diaminopimelate epimerase (EC 5.1.1.7), encoded by WP_000361284.1 or II5_RS27890 or WP_000077409.1. MetaNetX MNXR1432.
- meso-2,6-Diaminoheptanedioate + proton -> Carbon dioxide + L-lysine in the cytosol. diaminopimelate decarboxylase (EC 4.1.1.20), encoded by 1053220.3.1968_21.peg or 1053220.3.2363_21.peg or 1053220.3.2712_22.peg. MetaNetX MNXR1430.
- 2-Oxoglutarate + N6-Acetyl-LL-2,6-diaminoheptanedioate <-> N Acetyl L 2 amino 6 oxopimelate + L-glutamate in the cytosol. Acetyl-L,L-diaminopimelate aminotransferase (EC 2.6.1.-), encoded by 1053220.3.958.peg. MetaNetX MNXR36038.
- D-lysine <-> 2,5-Diaminohexanoate in the cytosol. D-2,6-Diaminohexanoic acid 5,6-aminomutase, encoded by WP_000712939.1 or WP_002162941.1.
- Water + N6-Acetyl-LL-2,6-diaminoheptanedioate -> LL-2,6-Diaminoheptanedioate + Acetate in the cytosol. N-acetyl-L,L-diaminopimelate deacetylase irreversible, encoded by 1053220.3.5637_17.peg.
- 2-Oxocarboxylate + D-lysine <-> 6-amino-2-oxohexanoic acid + D-Amino acid + proton in the cytosol. D-Lysine:2-oxocarboxylate aminotransferase, encoded by WP_000312919.1 or WP_000648395.1.
- 2-oxoadipate(2-) + Nicotinamide adenine dinucleotide + Ammonium <-> 2-aminomuconate(2-) + Water + proton + Nicotinamide adenine dinucleotide - reduced in the cytosol. rxn01421, encoded by WP_000259555.1.

Subsystem: Lysine metabolism